Path2Models BMID000000140801: Aminoacyl-tRNA biosynthesis
Organism: Nitratiruptor sp. (strain SB155-2)
25 reactions and 49 genes.
The model assigns no subsystems; reactions are grouped by the KEGG pathway of their KEGG reaction, so a group may be only a fragment of its pathway. Arrows are two-way because the pipeline did not curate directions.

1. 10-Formyltetrahydrofolate:L-methionyl-tRNA N-formyltransferase (MNXR55425_i), EC 2.1.2.9
   (6S)-5,6,7,8-tetrahydrofolate + N-formylmethionyl-tRNA(fMet) ⇌ 10-formyltetrahydrofolate(2-) + Met-tRNA(Met)  (intracellular)
   Genes: NIS_1229

2. L-Methionine:tRNAMet ligase (AMP-forming) (MNXR48613_i), EC 6.1.1.10
   H(+) + diphosphate(3-) + AMP + Met-tRNA(Met) ⇌ ATP + L-methionine zwitterion + tRNA(Met)  (intracellular)
   Genes: NIS_0794 or MetaCyc_GHA5_831_MONOMER

3. L-Cysteine:tRNA(Cys) ligase (AMP-forming) (MNXR55176_i), EC 6.1.1.16
   H(+) + ATP + L-cysteine zwitterion + tRNA(Cys) ⇌ diphosphate(3-) + AMP + L-cysteinyl-tRNA(Cys)  (intracellular)
   Genes: NIS_1101 or MetaCyc_GHA5_1140_MONOMER

4. L-glutamate:tRNA(Glu) ligase (AMP-forming) (MNXR48752_i), EC 6.1.1.17, 6.1.1.24
   ATP + L-glutamate + tRNA(Glu) ⇌ diphosphate(3-) + AMP + L-glutamyl-tRNA(Glu)  (intracellular)
   Genes: NIS_0801 or NIS_1641 or MetaCyc_GHA5_838_MONOMER or MetaCyc_GHA5_1686_MONOMER

5. Glu-tRNA(Gln):L-glutamine amido-ligase(ADP-forming) (MNXR59559_i), EC 6.3.5.7
   H2O + ATP + L-glutamine zwitterion + L-glutamyl-tRNA(Glu) ⇌ 2 H(+) + ADP + L-glutamate + Gln-tRNA(Gln) + phosphate  (intracellular)
   Genes: NIS_0856 or NIS_1174 or NIS_1281 or MetaCyc_GHA5_895_MONOMER or MetaCyc_GHA5_1213_MONOMER or MetaCyc_GHA5_1321_MONOMER

6. L-Glutamine:tRNA(Gln) ligase (AMP-forming) (MNXR35885_i), EC 6.1.1.18
   H(+) + diphosphate(3-) + AMP + Gln-tRNA(Gln) ⇌ ATP + L-glutamine zwitterion + tRNA(Gln)  (intracellular)

7. Asp-tRNA(Asn):L-glutamine amido-ligase (ADP-forming) (MNXR36000_i), EC 6.3.5.6
   H2O + ATP + L-glutamine zwitterion + L-aspartyl-tRNA(Asn) ⇌ 2 H(+) + ADP + L-glutamate + Asn-tRNA(Asn) + phosphate  (intracellular)
   Genes: NIS_0856 or NIS_1174 or NIS_1281

8. L-Asparagine:tRNA(Asn) ligase (AMP-forming) (MNXR48605_i), EC 6.1.1.22
   H(+) + diphosphate(3-) + AMP + Asn-tRNA(Asn) ⇌ L-asparagine zwitterion + ATP + tRNA(Asn)  (intracellular)

9. L-Glutamate:tRNA(Gln) ligase (AMP-forming) (MNXR59509_i), EC 6.1.1.24
   H(+) + ATP + tRNA(Gln) + L-glutamate ⇌ diphosphate(3-) + AMP + L-glutamyl-tRNA(Glu)  (intracellular)
   Genes: MetaCyc_GHA5_1686_MONOMER

10. L-Isoleucine:tRNA(Ile) ligase (AMP-forming) (MNXR48610_i), EC 6.1.1.5
   H(+) + diphosphate(3-) + AMP + L-isoleucyl-tRNA(Ile) ⇌ L-isoleucine zwitterion + ATP + tRNA(Ile)  (intracellular)
   Genes: NIS_1282 or MetaCyc_GHA5_1322_MONOMER

11. L-Histidine:tRNA(His) ligase (AMP-forming) (MNXR48609_i), EC 6.1.1.21
   H(+) + diphosphate(3-) + AMP + L-histidyl-tRNA(His) ⇌ L-histidine zwitterion + ATP + tRNA(His)  (intracellular)
   Genes: NIS_0818 or MetaCyc_GHA5_855_MONOMER

12. L-Phenylalanine:tRNA(Ala) ligase (AMP-forming) (MNXR48614_i), EC 6.1.1.20
   H(+) + diphosphate(3-) + AMP + L-phenylalanyl-tRNA(Phe) ⇌ ATP + tRNA(Phe) + L-phenylalanine  (intracellular)
   Genes: NIS_0659 or NIS_0660 or MetaCyc_GHA5_692_MONOMER or MetaCyc_GHA5_693_MONOMER

13. L-Arginine:tRNA(Arg) ligase (AMP-forming) (MNXR48603_i), EC 6.1.1.19
   2 H(+) + diphosphate(3-) + AMP + Arg-tRNA(Arg) ⇌ ATP + L-argininium(1+) + tRNA(Arg)  (intracellular)
   Genes: NIS_1495 or MetaCyc_GHA5_1540_MONOMER

14. glycine:tRNA(Gly) ligase (AMP-forming) (MNXR48608_i), EC 6.1.1.14
   H(+) + diphosphate(3-) + AMP + glycyl-tRNA(Gly) ⇌ glycine + ATP + tRNA(Gly)  (intracellular)
   Genes: NIS_0732 or NIS_1511 or MetaCyc_GHA5_767_MONOMER or MetaCyc_GHA5_1556_MONOMER

15. L-Aspartate:tRNA(Asp) ligase (AMP-forming) (MNXR55086_i), EC 6.1.1.12, 6.1.1.23
   ATP + L-aspartate(1-) + tRNA(Asp) ⇌ diphosphate(3-) + AMP + L-aspartyl-tRNA(Asn)  (intracellular)
   Genes: NIS_0771 or MetaCyc_GHA5_808_MONOMER

16. L-Serine:tRNA(Ser) ligase (AMP-forming) (MNXR48615_i), EC 6.1.1.11
   H(+) + diphosphate(3-) + AMP + L-seryl-tRNA(Ser) ⇌ ATP + L-serine + tRNA(Ser)  (intracellular)
   Genes: NIS_1379 or MetaCyc_GHA5_1424_MONOMER

17. L-serine:tRNASec ligase (AMP-forming) (MNXR60695_i), EC 6.1.1.11
   H(+) + ATP + L-serine + tRNA(Sec) ⇌ diphosphate(3-) + AMP + L-seryl-tRNA(Sec)  (intracellular)
   Genes: NIS_1379 or MetaCyc_GHA5_1424_MONOMER

18. L-Valine:tRNAVal ligase (AMP-forming) (MNXR50045_i), EC 6.1.1.9
   H(+) + diphosphate(3-) + AMP + L-valyl-tRNA(Val) ⇌ L-valine zwitterion + ATP + tRNA(Val)  (intracellular)
   Genes: NIS_1013 or MetaCyc_GHA5_1052_MONOMER

19. L-Alanine:tRNA(Ala) ligase (AMP-forming) (MNXR39686_i), EC 6.1.1.7
   H(+) + diphosphate(3-) + AMP + Ala-tRNA(Ala) ⇌ ATP + L-alanine zwitterion + tRNA(Ala)  (intracellular)
   Genes: NIS_1528 or MetaCyc_GHA5_1573_MONOMER

20. L-Lysine:tRNALys ligase (AMP-forming) (MNXR55679_i), EC 6.1.1.6
   H(+) + ATP + L-lysinium(1+) + MNXM95609 ⇌ diphosphate(3-) + AMP + L-lysyl-tRNA(Lys)  (intracellular)
   Genes: NIS_1177 or MetaCyc_GHA5_1216_MONOMER

21. L-Leucine:tRNA(Leu) ligase (AMP-forming) (MNXR48611_i), EC 6.1.1.4
   H(+) + diphosphate(3-) + AMP + Leu-tRNA(Leu) ⇌ L-leucine zwitterion + ATP + tRNA(Leu)  (intracellular)
   Genes: NIS_1464 or MetaCyc_GHA5_1509_MONOMER

22. L-Threonine:tRNA(Thr) ligase (AMP-forming) (MNXR48616_i), EC 6.1.1.3
   H(+) + diphosphate(3-) + AMP + L-threonyl-tRNA(Thr) ⇌ L-threonine zwitterion + ATP + tRNA(Thr)  (intracellular)
   Genes: NIS_0108 or MetaCyc_GHA5_109_MONOMER

23. L-Tryptophan -tRNA(Trp) ligase (AMP-forming) (MNXR48617_i), EC 6.1.1.2
   H(+) + diphosphate(3-) + AMP + L-tryptophyl-tRNA(Trp) ⇌ ATP + tRNA(Trp) + L-tryptophan zwitterion  (intracellular)
   Genes: NIS_1370 or MetaCyc_GHA5_1415_MONOMER

24. L-Tyrosine:tRNA(Tyr) ligase (AMP-forming) (MNXR39679_i), EC 6.1.1.1
   H(+) + diphosphate(3-) + AMP + L-tyrosyl-tRNA(Tyr) ⇌ ATP + L-tyrosine zwitterion + tRNA(Tyr)  (intracellular)
   Genes: NIS_0761 or MetaCyc_GHA5_798_MONOMER

25. L-proline:tRNA(Pro) ligase (AMP-forming) (MNXR39691_i), EC 6.1.1.15
   H(+) + diphosphate(3-) + AMP + L-prolyl-tRNA(Pro) ⇌ L-proline + ATP + tRNA(Pro)  (intracellular)
   Genes: NIS_1023 or MetaCyc_GHA5_1062_MONOMER